Nucleotide Metabolism in an organism or community that the file does not name
Subsystem of SRR9222088.asm1 (Gibbons-Lab/2021_microbiome_course_data), a genome-scale metabolic model of an organism or community that the file does not name. It holds 11 reactions and 8 genes.
The model file names no subsystems; reactions are grouped by the subsystem or pathway that their identifiers have in BiGG, VMH, KEGG or MetaCyc, so a group may be only a fragment of its pathway.

1. Adenylate kinase (Inorganic triphosphate), EC 2.7.4.3
   AMP + Inorganic triphosphate ⇌ ADP + Diphosphate  (cytosol)
   Genes: k141_192_9

2. Adenylate kinase (Inorganic triphosphate)
   AMP + Inorganic triphosphate ⇌ ADP + Diphosphate  (cytosol)
   Genes: k141_192_9

3. NCAIR synthetase and NCAIR mutase
   5-amino-1-(5-phospho-D-ribosyl)imidazole + ATP + Bicarbonate → 5-amino-1-(5-phospho-D-ribosyl)imidazole-4-carboxylate + ADP + H+ + Phosphate  (cytosol)
   Genes: k141_167_30 and k141_167_31

4. CTP synthase  NH3, EC 6.3.4.2
   ATP + Ammonium + UTP → ADP + CTP + 2 H+ + Phosphate  (cytosol)
   Genes: k141_120_28

5. Dihydoorotic acid dehydrogenase NAD
   (S)-Dihydroorotate + NAD+ → H+ + NADH + Orotate  (cytosol)
   Genes: k141_102_19

6. Deoxyuridine kinase (ATP:Deoxyuridine)
   ATP + Deoxyuridine → ADP + DUMP + H+  (cytosol)

7. DUTP uridine 5'-phosphotransferase
   DUTP + Uridine → DUDP + UMP + H+  (cytosol)

8. Glutamyl-tRNA synthetase
   ATP + L-Glutamate + TRNA (Glu) → AMP + L-Glutamyl-tRNA(Glu) + Diphosphate  (cytosol)
   Genes: k141_207_3

9. 5-Methylcytosine aminohydrolase, EC 3.5.4.1
   5-Methylcytosine + H2O + H+ → Ammonium + Thymine  (cytosol)
   Genes: k141_323_31

10. Purine-nucleoside phosphorylase (Deoxyguanosine)
   Deoxyguanosine + Phosphate ⇌ 2-Deoxy-D-ribose 1-phosphate + Guanine  (cytosol)

11. ITP cytidine 5'-phosphotransferase
   Cytidine + ITP → CMP + IDP + H+  (cytosol)
   Genes: k141_207_34